Cardiolipin Biosynthesis CL(16:1(9Z)/18:2(9Z,12Z)/22:5(4Z,7Z,10Z,13Z,16Z)/18:4(6Z,9Z,12Z,15Z)) (SMP0284692)

Organism: Mus musculus
Category: Metabolite Pathway / Metabolic

Description
Cardiolipin (CL) is an important component of the inner mitochondrial membrane where it constitutes about 20% of the total lipid composition. It is essential for the optimal function of numerous enzymes that are involved in mitochondrial energy metabolism (Wikipedia). Cardiolipin biosynthesis occurs mainly in the mitochondria, but there also exists an alternative synthesis route for CDP-diacylglycerol that takes place in the endoplasmic reticulum. This second route may supplement this pathway. All membrane-localized enzymes are coloured dark green in the image. First, dihydroxyacetone phosphate (or glycerone phosphate) from glycolysis is used by the cytosolic enzyme glycerol-3-phosphate dehydrogenase [NAD(+)] to synthesize sn-glycerol 3-phosphate. Second, the mitochondrial outer membrane enzyme glycerol-3-phosphate acyltransferase esterifies an acyl-group to the sn-1 position of sn-glycerol 3-phosphate to form 1-acyl-sn-glycerol 3-phosphate (lysophosphatidic acid or LPA). Third, the enzyme 1-acyl-sn-glycerol-3-phosphate acyltransferase converts LPA into phosphatidic acid (PA or 1,2-diacyl-sn-glycerol 3-phosphate) by esterifying an acyl-group to the sn-2 position of the glycerol backbone. PA is then transferred to the inner mitochondrial membrane to continue cardiolipin synthesis. Fourth, magnesium-dependent phosphatidate cytidylyltransferase catalyzes the conversion of PA into CDP-diacylglycerol. Fifth, CDP-diacylglycerol--glycerol-3-phosphate 3-phosphatidyltransferase synthesizes phosphatidylglycerophosphate (PGP). Sixth, phosphatidylglycerophosphatase and protein-tyrosine phosphatase dephosphorylates PGP to form phosphatidylglycerol (PG). Last, cardiolipin synthase catalyzes the synthesis of cardiolipin by transferring a phosphatidyl group from a second CDP-diacylglycerol to PG. It requires a divalent metal cation cofactor.

Reactions among these elements
1. Dihydroxyacetone phosphate + NADH => Glycerol 3-phosphate + NAD; enzyme: Glycerol-3-phosphate dehydrogenase [NAD(+)], cytoplasmic (Gpd1)
2. LysoPA(16:1(9Z)/0:0) + Linoleoyl-CoA => PA(16:1(9Z)/18:2(9Z,12Z)) + Coenzyme A; enzyme: 1-Acyl-sn-glycerol-3-phosphate acyltransferase epsilon (Agpat5)
3. Cytidine triphosphate + PA(16:1(9Z)/18:2(9Z,12Z)) => Pyrophosphate + CDP-DG(16:1(9Z)/18:2(9Z,12Z)); enzyme: Phosphatidate cytidylyltransferase 2 (Cds2)
4. CDP-DG(16:1(9Z)/18:2(9Z,12Z)) + Glycerol 3-phosphate => PGP(16:1(9Z)/18:2(9Z,12Z)) + Cytidine monophosphate; enzyme: CDP-diacylglycerol--glycerol-3-phosphate 3-phosphatidyltransferase, mitochondrial (Pgs1)

Proteins
Glycerol-3-phosphate dehydrogenase [NAD(+)], cytoplasmic (Gpd1, P13707); Glycerol-3-phosphate dehydrogenase [NAD(+)], cytoplasmic (Gpd1, Q5DTS5); 1-Acyl-sn-glycerol-3-phosphate acyltransferase epsilon (Agpat5, Q9D1E8); 1-acyl-sn-glycerol-3-phosphate acyltransferase epsilon (Agpat5, Q8CGN6); Phosphatidate cytidylyltransferase 2 (Cds2, Q99L43); Phosphatidate cytidylyltransferase 2 (Cds2, Q6NSU1); CDP-diacylglycerol--glycerol-3-phosphate 3-phosphatidyltransferase, mitochondrial (Pgs1, Q8BHF7); CDP-diacylglycerol--glycerol-3-phosphate 3-phosphatidyltransferase, mitochondrial (Pgs1, Q8R4R7); Phosphatidylglycerophosphatase and protein-tyrosine phosphatase 1 (Ptpmt1, Q66GT5); Phosphatidylglycerophosphatase and protein-tyrosine phosphatase 1 (Ptpmt1, Q9D622); Glycerol-3-phosphate acyltransferase; Cardiolipin synthase

Genes in the diagram
Gpam, Crls1

Metabolites
CDP-DG(16:1(9Z)/18:2(9Z,12Z)); Coenzyme A; Cytidine monophosphate; Cytidine triphosphate; Dihydroxyacetone phosphate; Glycerol 3-phosphate; Hydrogen Ion; Linoleoyl-CoA; LysoPA(16:1(9Z)/0:0); NAD; NADH; PA(16:1(9Z)/18:2(9Z,12Z)); PG(16:0/16:0); PGP(16:1(9Z)/18:2(9Z,12Z)); Phosphate; Pyrophosphate; Water

References
PMID 3027100, PMID 3755721, PMID 3015943, PMID 1721057, PMID 16682971, PMID 16141072